Fatty acid biosynthesis in Roseobacter denitrificans OCh 114
Subsystem of KBase model GCF_000014045.1, a genome-scale metabolic model of Roseobacter denitrificans OCh 114. It holds 28 reactions and 18 genes.
The model file names no subsystems; reactions are grouped by the subsystem or pathway that their identifiers have in BiGG, VMH, KEGG or MetaCyc, so a group may be only a fragment of its pathway.

1. biotin-carboxyl-carrier-protein:carbon-dioxide ligase (ADP-forming) (rxn06672_c0), EC 6.3.4.14
   ATP + H2CO3 + Holo-[carboxylase] ⇌ ADP + Phosphate + H+ + Carboxybiotin-carboxyl-carrier protein  (cytosol)
   Genes: RD1_RS13115 and RD1_RS13120
   KEGG R04385

2. Dodecanoyl-[acyl-carrier protein]:malonyl-CoA C-acyltransferase(decarboxylating, oxoacyl- and enoyl-reducing) (rxn05324_c0), EC 1.3.1.9, 2.3.1.86
   NADH + 2 H+ + (2E)-Dodecenoyl-[acp] → NAD + Dodecanoyl-ACP  (cytosol)
   Genes: RD1_RS17975 and RD1_RS14685
   KEGG R04724

3. dodecanoyl-[acyl-carrier-protein]:malonyl-[acyl-carrier-protein] C-acyltransferase (decarboxylating) (rxn05345_c0), EC 2.3.1.179, 2.3.1.180, 2.3.1.41
   Dodecanoyl-ACP + Malonyl-acyl-carrierprotein- → CO2 + 3-oxotetradecanoyl-acp + ACP  (cytosol)
   Genes: (RD1_RS16065 and RD1_RS13950 and RD1_RS14510) or RD1_RS17970
   KEGG R04726

4. (3R)-3-Hydroxytetradecanoyl-[acyl-carrier-protein]:NADP+ oxidoreductase (rxn05342_c0), EC 1.1.1.100, 2.3.1.85, 2.3.1.86
   NADP + HMA ⇌ NADPH + 3-oxotetradecanoyl-acp  (cytosol)
   Genes: RD1_RS02335 and RD1_RS13965
   KEGG R04566

5. [Acyl-carrier-protein] acetyltransferase (rxn05458_c0)
   CoA + H+ + hexadecanoyl-acp ⇌ Palmitoyl-CoA + ACP  (cytosol)
   Genes: RD1_RS13970

6. Malonyl-CoA:[acyl-carrier-protein] S-malonyltransferase (rxn05465_c0), EC 2.3.1.39, 2.3.1.85, 2.3.1.86
   H+ + Malonyl-CoA + ACP ⇌ CoA + Malonyl-acyl-carrierprotein-  (cytosol)
   Genes: RD1_RS13970
   KEGG R01626

7. butyryl-[acyl-carrier protein]:malonyl-[acyl-carrier-protein] C-acyltransferase (decarboxylating) (rxn05346_c0), EC 2.3.1.179, 2.3.1.180, 2.3.1.41
   Butyryl-ACP + Malonyl-acyl-carrierprotein- → CO2 + 3-Oxohexanoyl-[acp] + ACP  (cytosol)
   Genes: (RD1_RS16065 and RD1_RS13950 and RD1_RS14510) or RD1_RS17970
   KEGG R04952

8. (3R)-3-Hydroxyhexanoyl-[acyl-carrier-protein]:NADP+ oxidoreductase (rxn05337_c0), EC 1.1.1.100, 2.3.1.85, 2.3.1.86
   NADP + D-3-Hydroxyhexanoyl-[acp] ⇌ NADPH + 3-Oxohexanoyl-[acp]  (cytosol)
   Genes: RD1_RS02335 and RD1_RS13965
   KEGG R04953

9. acetyl-CoA:[acyl-carrier-protein] S-acetyltransferase (rxn05349_c0), EC 2.3.1.179, 2.3.1.180, 2.3.1.38
   Acetyl-CoA + ACP ⇌ CoA + Acetyl-ACP  (cytosol)
   Genes: RD1_RS16065 and RD1_RS13950 and RD1_RS14510
   KEGG R01624

10. Acyl-[acyl-carrier-protein]:malonyl-[acyl-carrier-protein] C-acyltransferase (decarboxylating) (rxn05347_c0), EC 2.3.1.179, 2.3.1.180, 2.3.1.41
   Malonyl-acyl-carrierprotein- + Acetyl-ACP → CO2 + Acetoacetyl-ACP + ACP  (cytosol)
   Genes: (RD1_RS16065 and RD1_RS13950 and RD1_RS14510) or RD1_RS17970
   KEGG R04355

11. (3R)-3-Hydroxybutanoyl-[acyl-carrier protein]:NADP+ oxidoreductase (rxn05339_c0), EC 1.1.1.100, 2.3.1.85, 2.3.1.86
   NADP + (R)-3-Hydroxybutanoyl-[acyl-carrier protein] ⇌ NADPH + Acetoacetyl-ACP  (cytosol)
   Genes: RD1_RS02335 and RD1_RS13965
   KEGG R04533

12. hexanoyl-[acyl-carrier protein]:malonyl-[acyl-carrier-protein] C-acyltransferase (decarboxylating) (rxn05350_c0), EC 2.3.1.179, 2.3.1.180, 2.3.1.41
   H+ + Hexanoyl-ACP + Malonyl-acyl-carrierprotein- → CO2 + 3-oxooctanoyl-acp + ACP  (cytosol)
   Genes: (RD1_RS16065 and RD1_RS13950 and RD1_RS14510) or RD1_RS17970
   KEGG R04957

13. (3R)-3-Hydroxyoctanoyl-[acyl-carrier-protein]:NADP+ oxidoreductase (rxn05341_c0), EC 1.1.1.100, 2.3.1.85, 2.3.1.86
   NADP + (R)-3-Hydroxyoctanoyl-[acyl-carrier protein] ⇌ NADPH + H+ + 3-oxooctanoyl-acp  (cytosol)
   Genes: RD1_RS02335 and RD1_RS13965
   KEGG R04536

14. Decanoyl-[acyl-carrier protein]:malonyl-[acyl-carrier-protein] C-acyltransferase (decarboxylating) (rxn05348_c0), EC 2.3.1.179, 2.3.1.180, 2.3.1.41
   Decanoyl-ACP + Malonyl-acyl-carrierprotein- → CO2 + 3-oxododecanoyl-acp + ACP  (cytosol)
   Genes: (RD1_RS16065 and RD1_RS13950 and RD1_RS14510) or RD1_RS17970
   KEGG R04963

15. (3R)-3-Hydroxydodecanoyl-[acyl-carrier-protein]:NADP+ oxidoreductase (rxn05340_c0), EC 1.1.1.100, 2.3.1.85, 2.3.1.86
   NADP + D-3-Hydroxydodecanoyl-[acp] ⇌ NADPH + 3-oxododecanoyl-acp  (cytosol)
   Genes: RD1_RS02335 and RD1_RS13965
   KEGG R04964

16. Tetradecanoyl-[acyl-carrier protein]:malonyl-[acyl-carrier-protein] C-acyltransferase (decarboxylating) (rxn05344_c0), EC 2.3.1.179, 2.3.1.180, 2.3.1.41
   Myristoyl-ACP + Malonyl-acyl-carrierprotein- → CO2 + 3-oxohexadecanoyl-acp + ACP  (cytosol)
   Genes: (RD1_RS16065 and RD1_RS13950 and RD1_RS14510) or RD1_RS17970
   KEGG R04968

17. (3R)-3-Hydroxypalmitoyl-[acyl-carrier-protein]:NADP+ oxidoreductase (rxn05336_c0), EC 1.1.1.100, 2.3.1.85, 2.3.1.86
   NADP + R-3-hydroxypalmitoyl-acyl-carrierprotein- ⇌ NADPH + 3-oxohexadecanoyl-acp  (cytosol)
   Genes: RD1_RS02335 and RD1_RS13965
   KEGG R04543

18. Octanoyl-[acyl-carrier protein]:malonyl-[acyl-carrier-protein] C-acyltransferase (decarboxylating) (rxn05343_c0), EC 2.3.1.179, 2.3.1.180, 2.3.1.41
   Octanoyl-ACP + Malonyl-acyl-carrierprotein- → CO2 + 3-oxodecanoyl-acp + ACP  (cytosol)
   Genes: (RD1_RS16065 and RD1_RS13950 and RD1_RS14510) or RD1_RS17970
   KEGG R04960

19. (3R)-3-Hydroxydecanoyl-[acyl-carrier-protein]:NADP+ oxidoreductase (rxn05338_c0), EC 1.1.1.100, 2.3.1.85, 2.3.1.86
   NADP + (R)-3-Hydroxydecanoyl-[acyl-carrier protein] ⇌ NADPH + H+ + 3-oxodecanoyl-acp  (cytosol)
   Genes: RD1_RS02335 and RD1_RS13965
   KEGG R04534

20. Decanoyl-[acyl-carrier protein]:malonyl-CoA C-acyltransferase(decarboxylating, oxoacyl- and enoyl-reducing) (rxn05327_c0), EC 1.3.1.9, 2.3.1.86
   NADH + 2 H+ + (2E)-Decenoyl-[acp] → NAD + Decanoyl-ACP  (cytosol)
   Genes: RD1_RS17975 and RD1_RS14685
   KEGG R04961

21. Butyryl-[acyl-carrier protein]:malonyl-CoA C-acyltransferase(decarboxylating, oxoacyl- and enoyl-reducing) (rxn05322_c0), EC 1.3.1.9, 2.3.1.86
   NADH + 2 H+ + But-2-enoyl-[acyl-carrier protein] → NAD + Butyryl-ACP  (cytosol)
   Genes: RD1_RS17975 and RD1_RS14685
   KEGG R04429

22. rxn07579 (rxn07579_c0), EC 1.3.1.-, 1.3.1.9
   NADH + H+ + (2E)-Octadecenoyl-[acp] ⇌ NAD + Stearoyl-[acyl-carrier protein]  (cytosol)
   Genes: RD1_RS17975 and RD1_RS14685
   KEGG R07765

23. fatty-acid--CoA ligase (hexadecenoate), peroxisomal (rxn09450_c0)
   ATP + CoA + hexadecenoate → PPi + AMP + Hexadecenoyl-CoA  (cytosol)
   Genes: RD1_RS10155 and RD1_RS05075 and RD1_RS06820 and RD1_RS13110 and RD1_RS03225 and RD1_RS02530 and RD1_RS09135

24. Octanoyl-[acyl-carrier protein]:malonyl-CoA C-acyltransferase(decarboxylating, oxoacyl- and enoyl-reducing) (rxn05325_c0), EC 1.3.1.9, 2.3.1.86
   NADH + H+ + (2E)-Octenoyl-[acp] → NAD + Octanoyl-ACP  (cytosol)
   Genes: RD1_RS17975 and RD1_RS14685
   KEGG R04958

25. Palmitate:CoA ligase (AMP-forming) (rxn00947_c0), EC 6.2.1.3
   ATP + CoA + Palmitate → PPi + AMP + H+ + Palmitoyl-CoA  (cytosol)
   Genes: RD1_RS10155 and RD1_RS05075 and RD1_RS06820 and RD1_RS13110 and RD1_RS03225 and RD1_RS02530 and RD1_RS09135
   KEGG R01280

26. Hexadecanoyl-[acyl-carrier protein]:malonyl-CoA C-acyltransferase(decarboxylating, oxoacyl- and enoyl-reducing) (rxn05328_c0), EC 1.3.1.9, 2.3.1.86
   NADH + H+ + (2E)-Hexadecenoyl-[acp] → NAD + hexadecanoyl-acp  (cytosol)
   Genes: RD1_RS17975 and RD1_RS14685
   KEGG R04969

27. Tetradecanoyl-[acyl-carrier protein]:malonyl-CoA C-acyltransferase(decarboxylating, oxoacyl- and enoyl-reducing) (rxn05323_c0), EC 1.3.1.9, 2.3.1.86
   NADH + 2 H+ + (2E)-Tetradecenoyl-[acp] → NAD + Myristoyl-ACP  (cytosol)
   Genes: RD1_RS17975 and RD1_RS14685
   KEGG R04966

28. Hexanoyl-[acyl-carrier protein]:malonyl-CoA C-acyltransferase(decarboxylating, oxoacyl- and enoyl-reducing) (rxn05326_c0), EC 1.3.1.9, 2.3.1.86
   NADH + H+ + (2E)-Hexenoyl-[acp] → NAD + Hexanoyl-ACP  (cytosol)
   Genes: RD1_RS17975 and RD1_RS14685
   KEGG R04955